Vitamins and Cofactor Biosynthesis in Erythrobacter litoralis DSM 8509
Subsystem of EMBL GEMs Erythrobacter litoralis DSM 8509, a genome-scale metabolic model of Erythrobacter litoralis DSM 8509. It holds 7 reactions and 5 genes.
The model file names no subsystems; reactions are grouped by the subsystem or pathway that their identifiers have in BiGG, VMH, KEGG or MetaCyc, so a group may be only a fragment of its pathway.

1. Acyl Carrier Protein Synthase, EC 3.6.1.-
   Coenzyme A + H2O -> 2 H+ + Pantetheine 4'-phosphate + Adenosine 3',5'-bisphosphate  (cytosol)
   Genes: WP_034900480.1

2. Oxygen Independent coproporphyrinogen-III oxidase
   2 S-Adenosyl-L-methionine + Coproporphyrinogen III + 2 Nicotinamide adenine dinucleotide phosphate - reduced + 2 Ferredoxin (oxidized form 4:2) -> 2 CO2 + 2 5'-Deoxyadenosine + 2 H+ + 2 L-Methionine + 2 Nicotinamide adenine dinucleotide phosphate + Protoporphyrinogen IX + 2 Ferredoxin (reduced form 4:2)  (cytosol)
   Genes: WP_034901469.1

3. Hydroxymethylpyrimidine kinase (CTP)
   4-Amino-5-hydroxymethyl-2-methylpyrimidine + CTP -> 4-Amino-2-methyl-5-phosphomethylpyrimidine + CDP + H+  (cytosol)
   Genes: WP_034905482.1

4. Hydroxymethylpyrimidine kinase (UTP)
   4-Amino-5-hydroxymethyl-2-methylpyrimidine + UTP -> 4-Amino-2-methyl-5-phosphomethylpyrimidine + H+ + UDP  (cytosol)
   Genes: WP_034905482.1

5. Hydroxymethylpyrimidine kinase (GTP)
   4-Amino-5-hydroxymethyl-2-methylpyrimidine + GTP -> 4-Amino-2-methyl-5-phosphomethylpyrimidine + GDP + H+  (cytosol)
   Genes: WP_034905482.1

6. 5,10-methylenetetrahydrofolate reductase (FADH2), EC 1.7.99.5
   Flavin adenine dinucleotide reduced + H+ + 5,10-Methylenetetrahydrofolate -> 5-Methyltetrahydrofolate + Flavin adenine dinucleotide oxidized  (cytosol)
   Genes: WP_034904476.1

7. Phosphopantothenate-cysteine ligase, EC 6.3.2.5
   D-4'-Phosphopantothenate + CTP + L-Cysteine -> N-((R)-4-Phosphopantothenoyl)-L-cysteine + CDP + H+ + Phosphate  (cytosol)
   Genes: WP_034905546.1